76857.9 (emmamglass/PATHGENN): Drug metabolism - cytochrome P450
Organism: Fusobacterium polymorphum
3 reactions and 1 gene.
The model file names no subsystems; reactions are grouped by the subsystem or pathway that their identifiers have in BiGG, VMH, KEGG or MetaCyc, so a group may be only a fragment of its pathway.
Identifiers like thl:TEH_10190 are KEGG genes, often of other species, which seem to stand in for this genome's matching genes.

reaction | equation | compartment | EC | gene rule | PMID
2-phenyl-1,3-propanediol monocarbamate:NAD+ oxidoreductase | 2-Phenyl-1,3-propanediol monocarbamate + NAD <=> 3-Carbamoyl-2-phenylpropionaldehyde + NADH + H+ | cytosol | 1.1.1.1 | thl:TEH_10190 | -
4-hydroxy-5-phenyltetrahydro-1,3-oxazin-2-one:NAD+ oxidoreductase | 4-Hydroxy-5-phenyltetrahydro-1,3-oxazin-2-one + NAD => 5-Phenyl-1,3-oxazinane-2,4-dione + NADH + H+ | cytosol | 1.1.1.1 | thl:TEH_10190 | -
alcophosphamide:NAD+ oxidoreductase | Aldophosphamide + NADH + H+ <=> Alcophosphamide + NAD | cytosol | 1.1.1.1 | thl:TEH_10190 | -